One subsystem of Lactobacillus brevis strain G101 (Tjmoutinho/Lactobacillus), a genome-scale metabolic model of Levilactobacillus brevis: 3 reactions and 2 genes.
The model file names no subsystems; reactions are grouped by the subsystem or pathway that their identifiers have in BiGG, VMH, KEGG or MetaCyc, so a group may be only a fragment of its pathway.

1. (R,R)-Butane-2,3-diol:NAD+ oxidoreductase, EC 1.1.1.4
   NAD + BDOH ⇌ NADH + H+ + ACTN  (cytosol)
   Genes: 1580__SBML_DOTqSBML_DOT__peg_._186

2. (R)-Acetoin racemase, EC 5.1.2.4
   ACTN ⇌ (S)-Acetoin  (cytosol)
   Genes: 1580__SBML_DOTqSBML_DOT__peg_._1023

3. Acetoin:NAD+ oxidoreductase, EC 1.1.1.-, 1.1.1.304, 1.1.1.5
   NAD + ACTN ⇌ NADH + H+ + DTYL  (cytosol)
   Genes: 1580__SBML_DOTqSBML_DOT__peg_._186

Subsystem: Butanoate metabolism